Path2Models BMID000000140994: alpha-Linolenic acid metabolism
Organism: Streptococcus oralis (strain Uo5)
3 reactions and 1 gene.
The model assigns no subsystems; reactions are grouped by the KEGG pathway of their KEGG reaction, so a group may be only a fragment of its pathway. Arrows are two-way because the pipeline did not curate directions.

reaction | equation | compartment | EC | gene rule | PMID
R07889 | H2O + OPC8-trans-2-enoyl-CoA <-> OPC8-3-hydroxyacyl-CoA | intracellular | 4.2.1.17, 4.2.1.74 | MetaCyc_GH8G_1609_MONOMER | -
R07893 | H2O + OPC6-trans-2-enoyl-CoA <-> OPC6-3-hydroxyacyl-CoA | intracellular | 4.2.1.17, 4.2.1.74 | MetaCyc_GH8G_1609_MONOMER | -
R07897 | H2O + OPC4-trans-2-enoyl-CoA <-> OPC4-3-hydroxyacyl-CoA | intracellular | 4.2.1.17, 4.2.1.74 | MetaCyc_GH8G_1609_MONOMER | -